Cardiolipin Biosynthesis CL(i-13:0/i-17:0/i-22:0/i-21:0) (SMP0058816, PW059743)

Organism: Homo sapiens
Category: Disease

Summary:
Cardiolipin (CL) is an important component of the inner mitochondrial membrane where it constitutes about 20% of the total lipid composition. It is essential for the optimal function of numerous enzymes that are involved in mitochondrial energy metabolism. (Wikipedia) Cardiolipin biosynthesis occurs mainly in the mitochondria, but there also exists an alternative synthesis route for CDP-diacylglycerol that takes place in the endoplasmic reticulum. This second route may supplement this pathway. All membrane-localized enzymes are coloured dark green in the image. First, dihydroxyacetone phosphate (or glycerone phosphate) from glycolysis is used by the cytosolic enzyme glycerol-3-phosphate dehydrogenase [NAD(+)] to synthesize sn-glycerol 3-phosphate. Second, the mitochondrial outer membrane enzyme glycerol-3-phosphate acyltransferase esterifies an acyl-group to the sn-1 position of sn-glycerol 3-phosphate to form 1-acyl-sn-glycerol 3-phosphate (lysophosphatidic acid or LPA). Third, the enzyme 1-acyl-sn-glycerol-3-phosphate acyltransferase converts LPA into phosphatidic acid (PA or 1,2-diacyl-sn-glycerol 3-phosphate) by esterifying an acyl-group to the sn-2 position of the glycerol backbone. PA is then transferred to the inner mitochondrial membrane to continue cardiolipin synthesis. Fourth, magnesium-dependent phosphatidate cytidylyltransferase catalyzes the conversion of PA into CDP-diacylglycerol. Fifth, CDP-diacylglycerol--glycerol-3-phosphate 3-phosphatidyltransferase synthesizes phosphatidylglycerophosphate (PGP). Sixth, phosphatidylglycerophosphatase and protein-tyrosine phosphatase dephosphorylates PGP to form phosphatidylglycerol (PG). Last, cardiolipin synthase catalyzes the synthesis of cardiolipin by transferring a phosphatidyl group from a second CDP-diacylglycerol to PG. It requires a divalent metal cation cofactor. Newly synthesized cardiolipins undergo remodeling, a process carried out by the enzyme tafazzin. A mutated tafazzin gene disrupts this post-synthetic remodeling and causes Barth syndrome (BTHS), an X-linked human disease (PMID: 16973164). BTHS patients seem to lack acyl specificity and consequently, many potential cardiolipin species can exist (PMID: 16226238).

Reactions:
1. NADH + Dihydroxyacetone phosphate + Hydrogen Ion => NAD + Glycerol 3-phosphate; catalysed by Glycerol-3-phosphate dehydrogenase [NAD(+)], cytoplasmic (GPD1)
2. Isotridecanoyl-CoA + Glycerol 3-phosphate => Coenzyme A + LPA(i-13:0/0:0); catalysed by Glycerol-3-phosphate acyltransferase 1, mitochondrial (GPAM)
3. LPA(i-13:0/0:0) + Isoheptadecanoyl-CoA => Coenzyme A + PA(i-13:0/i-17:0); catalysed by 1-acyl-sn-glycerol-3-phosphate acyltransferase epsilon (AGPAT5)
4. Cytidine triphosphate + PA(i-13:0/i-17:0) => CDP-DG(i-13:0/i-17:0) + Pyrophosphate; catalysed by Phosphatidate cytidylyltransferase 2 (CDS2); EC 2.7.7.41
5. CDP-DG(i-13:0/i-17:0) + Glycerol 3-phosphate => Cytidine monophosphate + PGP(i-13:0/i-17:0); catalysed by CDP-diacylglycerol--glycerol-3-phosphate 3-phosphatidyltransferase, mitochondrial (PGS1); EC 2.7.8.5
6. Water + PGP(i-13:0/i-17:0) => PG(i-13:0/i-17:0) + Phosphate; catalysed by Phosphatidylglycerophosphatase and protein-tyrosine phosphatase 1 (PTPMT1)
7. PG(i-13:0/i-17:0) + CDP-DG(i-22:0/i-21:0) => Cytidine monophosphate + CL(i-13:0/i-17:0/i-22:0/i-21:0); catalysed by Cardiolipin synthase (CRLS1)

Linked pathways:
Glycolysis via Dihydroxyacetone phosphate

Proteins:
Phosphatidate cytidylyltransferase 2 (CDS2, O95674); Cardiolipin synthase (CRLS1, Q9UJA2); CDP-diacylglycerol--glycerol-3-phosphate 3-phosphatidyltransferase, mitochondrial (PGS1, Q32NB8); Glycerol-3-phosphate acyltransferase 1, mitochondrial (GPAM, Q9HCL2); Glycerol-3-phosphate dehydrogenase [NAD(+)], cytoplasmic (GPD1, P21695); Phosphatidylglycerophosphatase and protein-tyrosine phosphatase 1 (PTPMT1, Q8WUK0); 1-acyl-sn-glycerol-3-phosphate acyltransferase epsilon (AGPAT5, Q9NUQ2)

Metabolites:
CDP-DG(i-13:0/i-17:0); CDP-DG(i-22:0/i-21:0); CL(i-13:0/i-17:0/i-22:0/i-21:0); Coenzyme A; Cytidine monophosphate; Cytidine triphosphate; Dihydroxyacetone phosphate; Glycerol 3-phosphate; Hydrogen Ion; Isoheptadecanoyl-CoA; Isotridecanoyl-CoA; LPA(i-13:0/0:0); NAD; NADH; PA(i-13:0/i-17:0); PG(i-13:0/i-17:0); PGP(i-13:0/i-17:0); Phosphate; Pyrophosphate; Water

References:
PMID 16678169, PMID 21173190, PMID 22409430, PMID 18238778, PMID 16460752, PMID 24549054, PMID 7772607, PMID 14702039, PMID 17974005